Path2Models BMID000000140509: Reactions with no subsystem (part 5 of 5)
Organism: Pedobacter saltans (strain ATCC 51119 / DSM 12145 / JCM 21818 / LMG 10337 / NBRC 100064 / NCIMB 13643)
709 reactions and 574 genes.

586. MNXR62357_i, EC 2.4.1.129
   H(+) + a peptidoglycan dimer (E. faeciums) + Undecaprenyl diphosphate ⇌ 2 N-acetylmuramoyl-L-alanyl-D-isoglutaminyl-N-(β-D-asparaginyl)-L-lysyl-D-alanyl-D-alanine-diphosphoundecaprenyl-N-acetylglucosamine  (intracellular)
   Genes: MetaCyc_GHB2_41_MONOMER or MetaCyc_GHB2_130_MONOMER or MetaCyc_GHB2_1227_MONOMER or MetaCyc_GHB2_2564_MONOMER

587. MNXR62278_i, EC 3.4.16.4
   H(+) + a peptidoglycan with D,D cross-link (S. aureus) + 4 D-alanine zwitterion + Undecaprenyl diphosphate ⇌ 2 a peptidoglycan dimer (S. aureus) + 3 H2O  (intracellular)
   Genes: MetaCyc_GHB2_3904_MONOMER

588. MNXR62347_i, EC 2.4.1.129
   H(+) + a peptidoglycan dimer (S. aureus) + Undecaprenyl diphosphate ⇌ 2 undecaprenyldiphospho-N-acetyl-(N-acetylglucosaminyl)muramoyl-L-alanyl-D-isoglutaminyl-(glycyl)5-L-lysyl-D-alanyl-D-alanine  (intracellular)
   Genes: MetaCyc_GHB2_41_MONOMER or MetaCyc_GHB2_130_MONOMER or MetaCyc_GHB2_1227_MONOMER or MetaCyc_GHB2_2564_MONOMER

589. MNXR19851_i, EC 3.4.16.4
   D-alanine zwitterion + a N-acetylglucosamine--N-acetylmuramyl-(tetrapeptide) pyrophosphoryl-undecaprenol ⇌ a lipid II + H2O  (intracellular)
   Genes: MetaCyc_GHB2_3904_MONOMER

590. MNXR21182_i
   4 H2O + 2 a peptidoglycan dimer (mycobacteria) ⇌ H(+) + a peptidoglycan with D,D cross-links (mycobacteria) + 4 D-alanine zwitterion + ω, mono-trans,octa-cis-decaprenyl diphosphate  (intracellular)
   Genes: MetaCyc_GHB2_2564_MONOMER

591. MNXR21372_i, EC 2.4.1.-
   H(+) + ω, mono-trans,octa-cis-decaprenyl diphosphate + a peptidoglycan dimer (mycobacteria) ⇌ 2 N-acetylglucosamine--N-acetylmuramyl-(pentapeptide) pyrophosphoryl-decaprenol  (intracellular)
   Genes: MetaCyc_GHB2_2564_MONOMER

592. MNXR62270_i, EC 2.4.1.227
   H(+) + N-acetylglucosamine--N-acetylmuramyl-(pentapeptide) pyrophosphoryl-decaprenol + UDP ⇌ N-acetylmuramoyl-pentapeptide-diphospho-decaprenol + UDP-N-acetyl-alpha-D-glucosamine(2-)  (intracellular)
   Genes: MetaCyc_GHB2_135_MONOMER

593. MNXR62269_i, EC 2.7.8.-
   UDP-N-acetylmuramoyl-L-alanyl-D-glutamyl-6-carboxy-L-lysyl-D-alanyl-D-alanine + trans,octacis-decaprenyl phosphate ⇌ N-acetylmuramoyl-pentapeptide-diphospho-decaprenol + UMP(2-)  (intracellular)
   Genes: MetaCyc_GHB2_132_MONOMER

594. RXN-14025
   UMP(2-) + H2O ⇌ uridine + phosphate  (intracellular)
   Genes: MetaCyc_GHB2_3920_MONOMER or MetaCyc_GHB2_3731_MONOMER

595. MNXR37391_i, EC 2.7.8.13
   ditrans,octacis-undecaprenyl phosphate + UDP-N-acetylmuramoyl-L-alanyl-γ-D-glutamyl-L-lysyl-D-alanine ⇌ N-acetylmuramoyl-L-alanyl-γ-D-glutamyl-L-lysyl- D-alanyl-diphosphoundecaprenol + UMP(2-)  (intracellular)
   Genes: MetaCyc_GHB2_132_MONOMER

596. MNXR62354_i, EC 2.4.1.227
   H(+) + N-acetylmuramoyl-L-alanyl-D-glutamyl-L-lysyl-D-alanine-diphosphoundecaprenyl-N-acetylglucosamine + UDP ⇌ N-acetylmuramoyl-L-alanyl-γ-D-glutamyl-L-lysyl- D-alanyl-diphosphoundecaprenol + UDP-N-acetyl-alpha-D-glucosamine(2-)  (intracellular)
   Genes: MetaCyc_GHB2_135_MONOMER

597. MNXR36198_i, EC 2.7.8.13
   UDP-N-acetylmuramoyl-L-alanyl-gamma-D-glutamyl-L-lysyl-D-alanyl-D-alanine(3-) + ditrans,octacis-undecaprenyl phosphate ⇌ undecaprenyldiphosphonato-N-acetylmuramoyl-L-alanyl-D-gamma-glutamyl-L-lysyl-D-alanyl-D-alanine + UMP(2-)  (intracellular)
   Genes: MetaCyc_GHB2_132_MONOMER

598. MNXR61617_i, EC 2.7.8.6
   UMP(2-) + α-D-galactosyl-diphosphoundecaprenol ⇌ ditrans,octacis-undecaprenyl phosphate + UDP-alpha-D-galactose  (intracellular)
   Genes: MetaCyc_GHB2_1094_MONOMER

599. MNXR21181_i
   4 H2O + 2 a peptidoglycan dimer (mycobacteria) ⇌ H(+) + a peptidoglycan with L,D cross-links (mycobacteria) + 4 D-alanine zwitterion + ω, mono-trans,octa-cis-decaprenyl diphosphate  (intracellular)

600. MNXR61525_i, EC 2.4.1.129
   undecaprenyldiphosphonato-N-acetyl-(N-acetylglucosaminyl)muramoyl-L-alanyl-gamma-D-glutamyl-L-lysyl-D-alanyl-D-alanine + peptidoglycan ⇌ peptidoglycan + Undecaprenyl diphosphate  (intracellular)
   Genes: MetaCyc_GHB2_41_MONOMER or MetaCyc_GHB2_130_MONOMER or MetaCyc_GHB2_1227_MONOMER or MetaCyc_GHB2_2564_MONOMER

601. MNXR63920_i, EC 2.4.1.129
   H(+) + a peptidoglycan dimer (meso-diaminopimelate containing) + Undecaprenyl diphosphate ⇌ 2 N-acetylmuramoyl-L-alanyl-D-glutamyl-meso-2,6-diaminopimelyl-D-alanyl-D-alanine-diphosphoundecaprenyl-N-acetylglucosamine  (intracellular)
   Genes: MetaCyc_GHB2_2337_MONOMER or MetaCyc_GHB2_41_MONOMER or MetaCyc_GHB2_130_MONOMER or MetaCyc_GHB2_1227_MONOMER or MetaCyc_GHB2_2564_MONOMER

602. MNXR62355_i, EC 2.4.1.129
   H(+) + a peptidoglycan dimer (tetrapeptide) + Undecaprenyl diphosphate ⇌ 2 N-acetylmuramoyl-L-alanyl-D-isoglutaminyl-N-(β-D-asparaginyl)-L-lysyl-D-alanine-diphosphoundecaprenyl-N-acetylglucosamine  (intracellular)
   Genes: MetaCyc_GHB2_41_MONOMER or MetaCyc_GHB2_130_MONOMER or MetaCyc_GHB2_1227_MONOMER or MetaCyc_GHB2_2564_MONOMER

603. MNXR36807_i, EC 2.6.1.50
   1-ammonio-1-deoxy-scyllo-inositol + 2-oxoglutaramate ⇌ L-glutamine zwitterion + 2D-2,3,5/4,6-pentahydroxycyclohexanone  (intracellular)
   Genes: MetaCyc_GHB2_2862_MONOMER or MetaCyc_GHB2_3263_MONOMER

604. MNXR20028_i, EC 4.2.99.18
   a 3'-terminal unsaturated sugar + a 5'-phosphopolynucleotide ⇌ a DNA containing abasic site  (intracellular)
   Genes: MetaCyc_GHB2_3200_MONOMER or MetaCyc_GHB2_3891_MONOMER

605. MNXR24138_i, EC 4.2.99.18
   a DNA containing a apyrimidinic site ⇌ a damaged DNA pyrimidine  (intracellular)
   Genes: MetaCyc_GHB2_3200_MONOMER or MetaCyc_GHB2_3891_MONOMER

606. MNXR9192_i, EC 5.4.99.27
   a tRNA pseudouridine13 ⇌ a tRNA uridine13  (intracellular)
   Genes: MetaCyc_GHB2_1962_MONOMER

607. MNXR9190_i, EC 5.4.99.25
   a tRNA pseudouridine55 ⇌ a tRNA uridine55  (intracellular)
   Genes: MetaCyc_GHB2_1962_MONOMER

608. MNXR9191_i, EC 5.4.99.26
   a tRNA pseudouridine65 ⇌ a tRNA uridine65  (intracellular)
   Genes: MetaCyc_GHB2_1962_MONOMER

609. MNXR49662_i, EC 3.2.1.4
   cellodextrin ⇌ cellulose + H2O  (intracellular)
   Genes: MetaCyc_GHB2_305_MONOMER or MetaCyc_GHB2_307_MONOMER or MetaCyc_GHB2_324_MONOMER or MetaCyc_GHB2_331_MONOMER or MetaCyc_GHB2_348_MONOMER or MetaCyc_GHB2_474_MONOMER or MetaCyc_GHB2_529_MONOMER or MetaCyc_GHB2_815_MONOMER or MetaCyc_GHB2_816_MONOMER or MetaCyc_GHB2_817_MONOMER or MetaCyc_GHB2_818_MONOMER or MetaCyc_GHB2_819_MONOMER or MetaCyc_GHB2_820_MONOMER or MetaCyc_GHB2_823_MONOMER or MetaCyc_GHB2_861_MONOMER or MetaCyc_GHB2_888_MONOMER or MetaCyc_GHB2_1890_MONOMER or MetaCyc_GHB2_2083_MONOMER or MetaCyc_GHB2_2092_MONOMER or MetaCyc_GHB2_2098_MONOMER or MetaCyc_GHB2_2100_MONOMER or MetaCyc_GHB2_2200_MONOMER or MetaCyc_GHB2_2219_MONOMER or MetaCyc_GHB2_2586_MONOMER or MetaCyc_GHB2_2625_MONOMER or MetaCyc_GHB2_2628_MONOMER or MetaCyc_GHB2_2631_MONOMER or MetaCyc_GHB2_2632_MONOMER or MetaCyc_GHB2_2688_MONOMER or MetaCyc_GHB2_2695_MONOMER or MetaCyc_GHB2_2782_MONOMER or MetaCyc_GHB2_2894_MONOMER or MetaCyc_GHB2_3120_MONOMER or MetaCyc_GHB2_3122_MONOMER or MetaCyc_GHB2_3125_MONOMER or MetaCyc_GHB2_3135_MONOMER or MetaCyc_GHB2_3139_MONOMER or MetaCyc_GHB2_3225_MONOMER or MetaCyc_GHB2_3428_MONOMER or MetaCyc_GHB2_3431_MONOMER or MetaCyc_GHB2_3466_MONOMER or MetaCyc_GHB2_3467_MONOMER or MetaCyc_GHB2_3468_MONOMER or MetaCyc_GHB2_3680_MONOMER or MetaCyc_GHB2_3690_MONOMER or MetaCyc_GHB2_3691_MONOMER or MetaCyc_GHB2_3695_MONOMER or MetaCyc_GHB2_3780_MONOMER or MetaCyc_GHB2_3781_MONOMER or MetaCyc_GHB2_3782_MONOMER or MetaCyc_GHB2_3789_MONOMER or MetaCyc_GHB2_3793_MONOMER or MetaCyc_GHB2_3801_MONOMER or MetaCyc_GHB2_3804_MONOMER or MetaCyc_GHB2_3805_MONOMER or MetaCyc_GHB2_3807_MONOMER or MetaCyc_GHB2_3831_MONOMER

610. MNXR61729_i, EC 3.2.1.89
   H2O + a plant arabinogalactan type I ⇌ a galactotetraose  (intracellular)
   Genes: MetaCyc_GHB2_3223_MONOMER

611. MNXR24256_i, EC 5.1.3.-, 5.1.3.n3
   beta-L-rhamnopyranose ⇌ alpha-L-rhamnopyranose  (intracellular)
   Genes: MetaCyc_GHB2_3806_MONOMER

612. MNXR61707_i, EC 3.2.1.40
   A + alpha-L-rhamnopyranose ⇌ an α L-rhamnoside + H2O  (intracellular)
   Genes: MetaCyc_GHB2_332_MONOMER or MetaCyc_GHB2_478_MONOMER or MetaCyc_GHB2_2221_MONOMER or MetaCyc_GHB2_3165_MONOMER

613. MNXR19790_i, EC 3.2.1.73
   lichenan + H2O ⇌ a short glucan  (intracellular)
   Genes: MetaCyc_GHB2_3194_MONOMER

614. RXN-14026
   CMP + H2O ⇌ cytidine + phosphate  (intracellular)
   Genes: MetaCyc_GHB2_3920_MONOMER or MetaCyc_GHB2_3731_MONOMER

615. MNXR20475_i, EC 2.7.1.95
   H(+) + a kanamycin-3-phosphate + ADP ⇌ kanamycins + ATP  (intracellular)
   Genes: MetaCyc_GHB2_3765_MONOMER

616. MNXR63859_i, EC 3.1.11.5
   double-stranded DNA ⇌ a 5'-phosphooligonucleotide  (intracellular)
   Genes: MetaCyc_GHB2_221_MONOMER

617. MNXR62415_i, EC 3.2.1.52
   H2O + an N-acetyl-D-galactosalaminyl-[glycoprotein] ⇌ Polysaccharide + N-acetyl-beta-D-galactosamine  (intracellular)
   Genes: MetaCyc_GHB2_17_MONOMER or MetaCyc_GHB2_47_MONOMER or MetaCyc_GHB2_578_MONOMER or MetaCyc_GHB2_1542_MONOMER or MetaCyc_GHB2_1552_MONOMER or MetaCyc_GHB2_2431_MONOMER or MetaCyc_GHB2_3163_MONOMER

618. MNXR21971_i, EC 3.2.1.179
   N-acetyl-beta-D-galactosamine + 5-dehydro-4-deoxy-D-glucuronate ⇌ 4-deoxy-beta-D-gluc-4-enuronosyl-(1->3)-N-acetyl-D-galactosamine + H2O  (intracellular)
   Genes: MetaCyc_GHB2_724_MONOMER

619. 4-Deoxy-beta-D-gluc-4-enuronosyl-(1,3)-N-acetyl-D-galactosamine-4-sulfate 4-sulfohydrolase (MNXR15342_i), EC 3.1.6.9
   H2O + 2-acetamido-2-deoxy-3-O-(4-deoxy-alpha-L-threo-hex-4-enopyranosyluronate)-4-O-sulfonato-D-galactopyranose(2-) ⇌ H(+) + 4-deoxy-beta-D-gluc-4-enuronosyl-(1->3)-N-acetyl-D-galactosamine + sulfate  (intracellular)

620. 4-Deoxy-beta-D-gluc-4-enuronosyl-(1,3)-N-acetyl-D-galactosamine-6-sulfate 6-sulfohydrolase (MNXR15343_i), EC 3.1.6.10
   H2O + 2-acetamido-2-deoxy-3-O-(4-deoxy-alpha-L-threo-hex-4-enopyranosyluronate)-6-O-sulfonato-D-galactopyranose(2-) ⇌ H(+) + 4-deoxy-beta-D-gluc-4-enuronosyl-(1->3)-N-acetyl-D-galactosamine + sulfate  (intracellular)

621. aryl-sulfate sulfohydrolase (MNXR59230_i), EC 3.1.6.1
   H(+) + phenol + sulfate ⇌ aryl sulfate + H2O  (intracellular)
   Genes: MetaCyc_GHB2_59_MONOMER or MetaCyc_GHB2_1346_MONOMER or MetaCyc_GHB2_1840_MONOMER or MetaCyc_GHB2_1841_MONOMER or MetaCyc_GHB2_1842_MONOMER or MetaCyc_GHB2_2086_MONOMER or MetaCyc_GHB2_2227_MONOMER or MetaCyc_GHB2_2856_MONOMER or MetaCyc_GHB2_3474_MONOMER or MetaCyc_GHB2_3798_MONOMER or MetaCyc_GHB2_3871_MONOMER or MetaCyc_GHB2_3873_MONOMER

622. MNXR61712_i, EC 3.2.1.52
   an N-acetyl-β-D-hexosaminide + H2O ⇌ an N-acetyl-β-D-hexosamine + A  (intracellular)
   Genes: MetaCyc_GHB2_17_MONOMER or MetaCyc_GHB2_47_MONOMER or MetaCyc_GHB2_578_MONOMER or MetaCyc_GHB2_1542_MONOMER or MetaCyc_GHB2_1552_MONOMER or MetaCyc_GHB2_2431_MONOMER or MetaCyc_GHB2_3163_MONOMER

623. MNXR61711_i, EC 3.2.1.50
   A + N-acetyl-α-D-glucosamine ⇌ H2O + N-acetyl-alpha-D-glucosaminide  (intracellular)
   Genes: MetaCyc_GHB2_1114_MONOMER

624. MNXR61723_i, EC 3.2.1.75
   a 1,6-β-D-glucan + H2O ⇌ a (1→6)-β-linked oligosaccharide  (intracellular)
   Genes: MetaCyc_GHB2_3136_MONOMER or MetaCyc_GHB2_3138_MONOMER

625. MNXR61833_i, EC 4.2.2.3
   alginate ⇌ oligosaccharides with 4-deoxy-α-L-erythro-hex-4-enopyranuronosyl end  (intracellular)
   Genes: MetaCyc_GHB2_742_MONOMER or MetaCyc_GHB2_735_MONOMER or MetaCyc_GHB2_3693_MONOMER

626. MNXR62753_i, EC 4.2.2.3
   alginate ⇌ an oligosaccharides with 4-deoxy-α-D-gluc-4-enuronosyl end  (intracellular)
   Genes: MetaCyc_GHB2_742_MONOMER or MetaCyc_GHB2_735_MONOMER or MetaCyc_GHB2_3693_MONOMER

627. MNXR62754_i
   4-deoxy-β-L-threo-hex-4-enopyranuronose ⇌ an oligosaccharides with 4-deoxy-α-D-gluc-4-enuronosyl end  (intracellular)
   Genes: MetaCyc_GHB2_1839_MONOMER

628. MNXR61924_i, EC 5.3.1.3
   D-lyxose ⇌ D-ribulose  (intracellular)
   Genes: MetaCyc_GHB2_1514_MONOMER

629. MNXR4586_i, EC 2.7.1.16, 2.7.1.47
   H(+) + D-ribulose 5-phosphate(2-) + ADP ⇌ ATP + D-ribulose  (intracellular)

630. MNXR9193_i, EC 5.4.99.28
   a tRNA pseudouridine32 ⇌ a tRNA uridine32  (intracellular)
   Genes: MetaCyc_GHB2_670_MONOMER or MetaCyc_GHB2_1962_MONOMER or MetaCyc_GHB2_2149_MONOMER or MetaCyc_GHB2_3663_MONOMER

631. MNXR9197_i, EC 5.4.99.20
   a 23S rRNA pseudouridine2457 ⇌ a 23S rRNA uridine2457  (intracellular)
   Genes: MetaCyc_GHB2_670_MONOMER or MetaCyc_GHB2_2149_MONOMER or MetaCyc_GHB2_3663_MONOMER

632. MNXR9199_i, EC 5.4.99.22
   a pseudouridine2605 in 23S rRNA ⇌ a 23S rRNA uridine2605  (intracellular)
   Genes: MetaCyc_GHB2_670_MONOMER or MetaCyc_GHB2_2149_MONOMER or MetaCyc_GHB2_3663_MONOMER

633. MNXR21745_i, EC 5.4.99.24
   a 23S rRNA pseudouridine955/2504/2580 ⇌ a 23S rRNA uridine955/2504/2580  (intracellular)
   Genes: MetaCyc_GHB2_670_MONOMER or MetaCyc_GHB2_2149_MONOMER or MetaCyc_GHB2_3663_MONOMER

634. MNXR9198_i, EC 5.4.99.21
   a 23S rRNA pseudouridine2604 ⇌ a uridine2604 in 23S rRNA  (intracellular)
   Genes: MetaCyc_GHB2_670_MONOMER or MetaCyc_GHB2_2149_MONOMER or MetaCyc_GHB2_3663_MONOMER

635. MNXR21744_i, EC 5.4.99.23
   a 23S rRNA pseudouridine1911/1915/1917 ⇌ a 23S rRNA uridine1911/1915/1917  (intracellular)
   Genes: MetaCyc_GHB2_670_MONOMER or MetaCyc_GHB2_2149_MONOMER or MetaCyc_GHB2_3663_MONOMER

636. MNXR62226_i, EC 4.1.2.25
   glycolaldehyde + 2-amino-6-(hydroxymethyl)-7,8-dihydropteridin-4-ol ⇌ 7,8-dihydromonapterin  (intracellular)
   Genes: MetaCyc_GHB2_1506_MONOMER

637. MNXR20571_i, EC 5.1.3.8
   an N-acyl-D-mannosamine ⇌ an N-acyl-D-glucosamine  (intracellular)
   Genes: MetaCyc_GHB2_3032_MONOMER or MetaCyc_GHB2_26_MONOMER

638. MNXR22554_i, EC 3.5.3.1
   H(+) + urea + L-canaline ⇌ L-canavanine + H2O  (intracellular)
   Genes: MetaCyc_GHB2_3627_MONOMER

639. MNXR61726_i, EC 3.2.1.78
   H2O + mannan ⇌ mannotetraose  (intracellular)
   Genes: MetaCyc_GHB2_3035_MONOMER

640. MNXR20947_i
   cyclic dehypoxanthinylfutalosinate ⇌ unknown + 1,4-dihydroxy-6-naphthoate  (intracellular)
   Genes: MetaCyc_GHB2_2947_MONOMER

641. MNXR20946_i
   inosine + chorismate(2-) + unknown ⇌ futalosine  (intracellular)
   Genes: MetaCyc_GHB2_1175_MONOMER

642. MNXR61873_i, EC 3.1.1.29
   H2O + N-substituted aminoacyl-tRNA ⇌ an N-substituted amino acid + polynucleotide  (intracellular)
   Genes: MetaCyc_GHB2_1728_MONOMER

643. L-Leucyl-tRNA:protein leucyltransferase (MNXR59540_i), EC 2.3.2.6
   Leu-tRNA(Leu) + protein polypeptide chain ⇌ L-leucyl-protein + polynucleotide  (intracellular)
   Genes: MetaCyc_GHB2_3104_MONOMER

644. MNXR62606_i, EC 3.1.1.29
   H2O + Asn-tRNA(Asn) ⇌ 2 H(+) + L-asparagine zwitterion + tRNA(Asn)  (intracellular)
   Genes: MetaCyc_GHB2_1728_MONOMER

645. MNXR63918_i, EC 3.1.2.-
   H2O + 3-trans,5-cis-tetradecadienoyl-CoA ⇌ H(+) + CoA + 3-trans,5-cis-tetradecadienoate  (intracellular)

646. MNXR63919_i
   3-trans,5-cis-tetradecadienoyl-CoA ⇌ 2-trans,5-cis-tetradecadienoyl-CoA  (intracellular)

647. MNXR24269_i
   H2O + 2-trans,5-cis-tetradecadienoyl-CoA ⇌ 3-hydroxy-5-cis-tetradecenoyl-CoA  (intracellular)
   Genes: MetaCyc_GHB2_3653_MONOMER

648. MNXR62029_i, EC 4.2.1.17
   H2O + methylacrylyl-CoA ⇌ 3-hydroxy-2-methylpropanoyl-CoA(4-)  (intracellular)
   Genes: MetaCyc_GHB2_3653_MONOMER or MetaCyc_GHB2_1643_MONOMER

649. MNXR61732_i, EC 3.2.1.96
   H2O + a glycopeptide-D-mannosyl-N4-(N-acetyl-D-glucosaminyl)2-asparagine ⇌ a glycopeptide-D-mannosyl-N4-N-acetyl-D-glucosamine + N-acetyl-D-glucosamine-asparagine  (intracellular)
   Genes: MetaCyc_GHB2_887_MONOMER or MetaCyc_GHB2_3152_MONOMER

650. MNXR19579_i, EC 2.7.13.3
   H(+) + a protein N-phospho-L-histidine + ADP ⇌ ATP + a [protein]-L-histidine  (intracellular)
   Genes: MetaCyc_GHB2_1460_MONOMER or MetaCyc_GHB2_1721_MONOMER or MetaCyc_GHB2_1838_MONOMER or MetaCyc_GHB2_2542_MONOMER or MetaCyc_GHB2_2624_MONOMER or MetaCyc_GHB2_3128_MONOMER or MetaCyc_GHB2_3173_MONOMER or MetaCyc_GHB2_3219_MONOMER or MetaCyc_GHB2_3869_MONOMER or MetaCyc_GHB2_387_MONOMER or MetaCyc_GHB2_1617_MONOMER

651. MNXR24228_i, EC 3.5.1.28
   GlcNAc-1,6-anhMurNAc-L-Ala-γ-D-Glu-DAP-D-Ala + H2O ⇌ N-acetyl-β-D-glucosamine(anhydrous)-N-acetylmuramate + L-alanyl-gamma-D-glutamyl-meso-diaminopimelate-D-alanine  (intracellular)
   Genes: MetaCyc_GHB2_964_MONOMER or MetaCyc_GHB2_3044_MONOMER

652. MNXR63890_i, EC 3.2.1.52
   N-acetyl-beta-D-glucosamine + 1,6-anhydro-N-acetyl-beta-muramate ⇌ N-acetyl-β-D-glucosamine(anhydrous)-N-acetylmuramate + H2O  (intracellular)
   Genes: MetaCyc_GHB2_17_MONOMER or MetaCyc_GHB2_47_MONOMER or MetaCyc_GHB2_578_MONOMER or MetaCyc_GHB2_1542_MONOMER or MetaCyc_GHB2_1552_MONOMER or MetaCyc_GHB2_2431_MONOMER or MetaCyc_GHB2_3163_MONOMER

653. MNXR24216_i, EC 3.2.2.20
   3-methyladenine + a DNA containing a purinic site ⇌ a DNA with alkylated adenine + H2O  (intracellular)
   Genes: MetaCyc_GHB2_2828_MONOMER

654. MNXR5448_i, EC 2.7.1.16
   H(+) + ADP + L-ribulose 5-phosphate(2-) ⇌ ATP + L-ribulose  (intracellular)
   Genes: MetaCyc_GHB2_360_MONOMER or MetaCyc_GHB2_1513_MONOMER

655. MNXR5440_i, EC 5.3.1.4
   L-ribulose ⇌ L-arabinopyranose  (intracellular)
   Genes: MetaCyc_GHB2_362_MONOMER

656. MNXR62122_i, EC 2.7.1.16
   H(+) + L-xylulose 5-phosphate(2-) + ADP ⇌ L(or D)-ribulose + ATP  (intracellular)
   Genes: MetaCyc_GHB2_360_MONOMER or MetaCyc_GHB2_1513_MONOMER

657. MNXR2316_i, EC 6.3.3.2
   (6R)-5,10-methenyltetrahydrofolate + ADP + phosphate ⇌ (6S)-5-formyltetrahydrofolate(2-) + ATP  (intracellular)
   Genes: MetaCyc_GHB2_2940_MONOMER

658. MNXR20037_i, EC 5.3.3.14
   a cis-Δ3-decenoyl-[acp] ⇌ a trans-Δ2-decenoyl-[acp]  (intracellular)

659. MNXR19655_i, EC 3.1.22.4
   DNA combined with exogenous DNA to form a recombinational junction ⇌ resolution of recombinational junction formation of two intact strands  (intracellular)
   Genes: MetaCyc_GHB2_3146_MONOMER or MetaCyc_GHB2_2786_MONOMER

660. MNXR63871_i
   ADP + single-stranded DNA + phosphate ⇌ a supercoiled duplex DNA + ATP  (intracellular)
   Genes: MetaCyc_GHB2_1047_MONOMER or MetaCyc_GHB2_1263_MONOMER or MetaCyc_GHB2_1598_MONOMER or MetaCyc_GHB2_2851_MONOMER or MetaCyc_GHB2_2899_MONOMER

661. MNXR2850_i, EC 5.3.1.12
   D-galacturonate ⇌ D-tagaturonate  (intracellular)
   Genes: MetaCyc_GHB2_2778_MONOMER

662. MNXR61714_i, EC 3.2.1.55
   H2O + a (1->5)-α-L-arabinan oligosaccharide ⇌ beta-L-arabinofuranose  (intracellular)
   Genes: MetaCyc_GHB2_3492_MONOMER or MetaCyc_GHB2_3493_MONOMER or MetaCyc_GHB2_2768_MONOMER

663. MNXR61727_i, EC 3.2.1.8
   H2O + a (1→4)-β-D-xylan ⇌ xylotetraose  (intracellular)
   Genes: MetaCyc_GHB2_3429_MONOMER or MetaCyc_GHB2_2611_MONOMER or MetaCyc_GHB2_2641_MONOMER or MetaCyc_GHB2_2763_MONOMER

664. MNXR61705_i, EC 3.2.1.37
   H2O + xylotetraose ⇌ beta-D-xylose  (intracellular)
   Genes: MetaCyc_GHB2_2626_MONOMER or MetaCyc_GHB2_2627_MONOMER or MetaCyc_GHB2_2637_MONOMER or MetaCyc_GHB2_2765_MONOMER

665. MNXR24087_i, EC 3.1.3.-
   H2O + a protein L-serine phosphate ⇌ a [protein]-L-serine + phosphate  (intracellular)
   Genes: MetaCyc_GHB2_2783_MONOMER

666. MNXR37313_i
   beta-D-glucose 1-phosphate(2-) ⇌ alpha-D-glucose 1-phosphate(2-)  (intracellular)

667. D-Glucose-1-phosphate phosphohydrolase (MNXR33042_i), EC 3.1.3.10
   H2O + alpha-D-glucose 1-phosphate(2-) ⇌ D-glucopyranose + phosphate  (intracellular)

668. MNXR61962_i, EC 5.3.1.5
   D-glucopyranose ⇌ keto-D-fructose  (intracellular)
   Genes: MetaCyc_GHB2_341_MONOMER or MetaCyc_GHB2_666_MONOMER or MetaCyc_GHB2_1212_MONOMER or MetaCyc_GHB2_1470_MONOMER or MetaCyc_GHB2_2238_MONOMER or MetaCyc_GHB2_2239_MONOMER or MetaCyc_GHB2_2240_MONOMER or MetaCyc_GHB2_3245_MONOMER or MetaCyc_GHB2_3836_MONOMER or MetaCyc_GHB2_3857_MONOMER or MetaCyc_GHB2_3861_MONOMER or MetaCyc_GHB2_3407_MONOMER

669. MNXR20822_i, EC 2.3.1.-
   a (R)-3-hydroxycerotoyl-[acp] ⇌ a trans-hexacos-2-enoyl-[acp] + H2O  (intracellular)

670. MNXR63873_i, EC 2.7.7.-
   single-stranded DNA ⇌ a short RNA Segment  (intracellular)
   Genes: MetaCyc_GHB2_2740_MONOMER

671. Spermidine:putrescine 4-aminobutyltransferase (propane-1,3-diamine-forming) (MNXR8129_i), EC 2.5.1.44, 2.5.1.45
   putrescine + spermidine(3+) ⇌ sym-homospermidinium(3+) + propane-1,3-diamine  (intracellular)
   Genes: MetaCyc_GHB2_2686_MONOMER

672. MNXR20792_i
   (S)-4,5-dihydroxypentane-2,3-dione ⇌ (2S,4S)-2-methyl-2,4-dihydroxydihydrofuran-3-one  (intracellular)

673. MNXR20794_i
   H2O + (2S,4S)-2-methyl-2,4-dihydroxydihydrofuran-3-one ⇌ (2S,4S)-2-methyl-2,3,3,4-tetrahydroxytetrahydrofuran  (intracellular)

674. MNXR63002_i
   2-Hydroxy-2,4-pentadienoate ⇌ (3Z)-2-oxopent-3-enoate  (intracellular)

675. MNXR24096_i, EC 1.14.13.105
   H(+) + 3-isopropenyl-6-oxoheptanoate ⇌ 7-hydroxy-4-isopropenyl-7-methyloxepan-2-one  (intracellular)

676. MNXR62124_i
   (S)-4,5-dihydroxypentane-2,3-dione ⇌ (2R,4S)-2-methyl-2,4-dihydroxydihydrofuran-3-one  (intracellular)

677. MNXR62125_i
   H2O + (2R,4S)-2-methyl-2,4-dihydroxydihydrofuran-3-one ⇌ (2R,4S)-2-methyltetrahydrofuran-2,3,3,4-tetrol  (intracellular)

678. MNXR63184_i
   2-acylglycerol ⇌ a monoacylglycerol  (intracellular)

679. MNXR37551_i, EC 3.2.1.136
   H2O + glucuronoxylan ⇌ a glucuronoxylan oligosaccharide  (intracellular)
   Genes: MetaCyc_GHB2_2612_MONOMER

680. MNXR19729_i, EC 3.2.1.136
   glucuronoarabinoxylans + H2O ⇌ a glucuronoarabinoxylan oligosaccharide  (intracellular)
   Genes: MetaCyc_GHB2_2612_MONOMER

681. MNXR20312_i
   a protein with oxidized disulfide bonds ⇌ a protein with reduced sulfide groups  (intracellular)
   Genes: MetaCyc_GHB2_1327_MONOMER

682. MNXR24206_i, EC 2.7.7.-
   an insertion sequence element IS30 ⇌ an insertion sequence IS30 with integrated transposon  (intracellular)
   Genes: MetaCyc_GHB2_2639_MONOMER

683. MNXR20567_i, EC 2.7.1.59
   H(+) + N-acetyl-D-glucosamine 6-phosphate + ADP ⇌ N-acetyl-beta-D-glucosamine + ATP  (intracellular)
   Genes: MetaCyc_GHB2_1035_MONOMER or MetaCyc_GHB2_1852_MONOMER or MetaCyc_GHB2_2601_MONOMER

684. MNXR22400_i
   cyclic- 3,4-O-oxalyl-L-threonate ⇌ cyclic-2,3-O-oxalyl-L-threonate  (intracellular)

685. MNXR24190_i, EC 6.5.1.-
   a 3' half-tRNA molecule with a hydroxyl on its 5' end ⇌ a ligated tRNA  (intracellular)
   Genes: MetaCyc_GHB2_1269_MONOMER

686. MNXR22398_i
   2,3-diketogulonate ⇌ 2-carboxy-L-xylonolactone  (intracellular)

687. MNXR22399_i
   H2O + 2-carboxy-L-xylonolactone ⇌ H(+) + 2-carboxy-L-threo-pentonate  (intracellular)

688. MNXR48354_i, EC 5.4.99.12
   a tRNA pseudouridine38-40 ⇌ a tRNA uridine38-40  (intracellular)
   Genes: MetaCyc_GHB2_1962_MONOMER or MetaCyc_GHB2_2532_MONOMER

689. MNXR61653_i, EC 3.1.26.11
   H2O + a tRNA precursor ⇌ mature tRNA + a single-stranded oligoribonucleotide  (intracellular)
   Genes: MetaCyc_GHB2_1155_MONOMER

690. MNXR24544_i, EC 2.3.1.-
   a (R)-3-hydroxylignoceroyl-[acp] ⇌ a trans-tetracos-2-enoyl-[acp] + H2O  (intracellular)

691. MNXR24494_i, EC 2.3.1.-
   a (R)-3-hydroxyarachidoyl-[acp] ⇌ a trans-eicos-2-enoyl-[acp] + H2O  (intracellular)

692. MNXR49336_i, EC 5.2.1.8
   peptidylproline (ω = 180) ⇌ peptidylproline (ω = 0)  (intracellular)
   Genes: MetaCyc_GHB2_1331_MONOMER or MetaCyc_GHB2_1354_MONOMER or MetaCyc_GHB2_2658_MONOMER or MetaCyc_GHB2_2659_MONOMER or MetaCyc_GHB2_3199_MONOMER or MetaCyc_GHB2_3279_MONOMER or MetaCyc_GHB2_3505_MONOMER or MetaCyc_GHB2_3672_MONOMER or MetaCyc_GHB2_1139_MONOMER

693. MNXR61929_i, EC 4.1.99.3
   cyclobutadipyrimidine ⇌ DNA-Adjacent-Pyrimidines  (intracellular)
   Genes: MetaCyc_GHB2_1131_MONOMER

694. MNXR19964_i, EC 3.5.1.98
   N(6)-acetyl-L-lysine zwitterion + a deacetylated histone ⇌ an acetylated histone  (intracellular)
   Genes: MetaCyc_GHB2_1043_MONOMER

695. D-arabinose-5-phosphate aldose-ketose-isomerase (MNXR300_i), EC 5.3.1.13
   D-arabinose 5-phosphate ⇌ D-ribulose 5-phosphate(2-)  (intracellular)
   Genes: MetaCyc_GHB2_1046_MONOMER

696. BIOMASS_REACTION
   glycine + L-tyrosine zwitterion + L-aspartate(1-) + L-lysinium(1+) + L-threonine zwitterion + L-isoleucine zwitterion + L-leucine zwitterion + L-valine zwitterion + L-argininium(1+) + L-asparagine zwitterion + glutamate(1-) + L-glutamine zwitterion + L-proline + L-histidine zwitterion + L-alanine zwitterion + L-serine + L-cysteine zwitterion + L-methionine zwitterion + L-phenylalanine + L-tryptophan zwitterion + AMP + GMP(3-) + CMP + UMP(2-) + dAMP + dGMP(2-) + dCMP(2-) + dTMP + glycogen + ATP → ADP + phosphate + biomass  (biomass)

697. MNXR62405_i, EC 4.2.2.20, 4.2.2.5
   chondroitin 6'-sulfate ⇌ 2-acetamido-2-deoxy-3-O-(4-deoxy-alpha-L-threo-hex-4-enopyranosyluronate)-6-O-sulfonato-D-galactopyranose(2-)  (intracellular)
   Genes: MetaCyc_GHB2_3875_MONOMER or MetaCyc_GHB2_3872_MONOMER

698. MNXR21970_i, EC 3.2.1.180
   H2O + 2-acetamido-2-deoxy-3-O-(4-deoxy-alpha-L-threo-hex-4-enopyranosyluronate)-6-O-sulfonato-D-galactopyranose(2-) ⇌ N-acetyl-beta-D-galactosamine 6-sulfate + 5-dehydro-4-deoxy-D-glucuronate  (intracellular)
   Genes: MetaCyc_GHB2_724_MONOMER

699. MNXR62706_i
   5-dehydro-4-deoxy-D-glucuronate ⇌ 4-deoxy-β-L-threo-hex-4-enopyranuronose  (intracellular)

700. MNXR62413_i, EC 4.2.2.21
   chondroitin 6'-sulfate ⇌ 2-acetamido-2-deoxy-3-O-(4-deoxy-alpha-L-threo-hex-4-enopyranosyluronate)-6-O-sulfonato-D-galactopyranose(2-) + chondroitin 6'-sulfate  (intracellular)
   Genes: MetaCyc_GHB2_3872_MONOMER

701. MNXR36973_i, EC 4.2.2.20, 4.2.2.5
   chondroitin 4'-sulfate ⇌ 2-acetamido-2-deoxy-3-O-(4-deoxy-alpha-L-threo-hex-4-enopyranosyluronate)-4-O-sulfonato-D-galactopyranose(2-)  (intracellular)
   Genes: MetaCyc_GHB2_3875_MONOMER or MetaCyc_GHB2_3872_MONOMER

702. MNXR36972_i, EC 4.2.2.19, 4.2.2.20
   2-acetamido-2-deoxy-3-O-(4-deoxy-alpha-L-threo-hex-4-enopyranosyluronate)-4-O-sulfonato-D-galactopyranose(2-) ⇌ dermatan sulfate  (intracellular)
   Genes: MetaCyc_GHB2_3872_MONOMER or MetaCyc_GHB2_3874_MONOMER

703. MNXR37431_i, EC 4.2.2.21
   2-acetamido-2-deoxy-3-O-(4-deoxy-alpha-L-threo-hex-4-enopyranosyluronate)-4-O-sulfonato-D-galactopyranose(2-) + dermatan sulfate ⇌ dermatan sulfate  (intracellular)
   Genes: MetaCyc_GHB2_3872_MONOMER

704. MNXR36974_i, EC 4.2.2.21
   chondroitin 4'-sulfate ⇌ 2-acetamido-2-deoxy-3-O-(4-deoxy-alpha-L-threo-hex-4-enopyranosyluronate)-4-O-sulfonato-D-galactopyranose(2-) + chondroitin 4'-sulfate  (intracellular)
   Genes: MetaCyc_GHB2_3872_MONOMER

705. MNXR20651_i, EC 2.7.4.1
   ATP + long chain polyphosphate ⇌ long chain polyphosphate + ADP  (intracellular)
   Genes: MetaCyc_GHB2_148_MONOMER

706. MNXR37110_i, EC 6.3.2.17
   ATP + an N10-formyl-tetrahydrofolate + L-glutamate ⇌ ADP + an N10-formyl-tetrahydrofolate + phosphate  (intracellular)
   Genes: MetaCyc_GHB2_1954_MONOMER

707. MNXR37935_i, EC 6.3.2.17
   a 5,10-methylene-tetrahydrofolate + ATP + L-glutamate ⇌ a 5,10-methylene-tetrahydrofolate + ADP + phosphate  (intracellular)
   Genes: MetaCyc_GHB2_1954_MONOMER

708. MNXR37108_i, EC 6.3.2.17
   a tetrahydrofolate-glutamate + ATP + L-glutamate ⇌ a tetrahydrofolate-glutamate + ADP + phosphate  (intracellular)
   Genes: MetaCyc_GHB2_1954_MONOMER

709. MNXR61766_i, EC 3.4.19.5
   H2O + protein polypeptide chain ⇌ aspartate(1-) + protein polypeptide chain  (intracellular)
   Genes: MetaCyc_GHB2_1194_MONOMER